# Nicotinate and nicotinamide metabolism - Lawsonia intracellularis PHE/MN1-00
KEGG pathway lip00760
Organism: Lawsonia intracellularis PHE/MN1-00 (Prokaryotes > Bacteria > Thermodesulfobacteriota > Lawsonia)
Derived from the reference map by orthology, which does not show that the pathway is active here.
Class: Metabolism > Metabolism of cofactors and vitamins

NAD biosynthesis, aspartate => quinolinate => NAD (module M00115, complete in this genome)
1) L-Aspartate => Iminoaspartate. L-Aspartate + Oxygen <=> Iminoaspartate + Hydrogen peroxide (R00481, EC 1.4.3.16). Catalysed by L-aspartate oxidase: nadB (LI0362).
2) Iminoaspartate => Quinolinate. Quinolinate + 2 H2O + Orthophosphate <=> Iminoaspartate + Glycerone phosphate (R04292, EC 2.5.1.72). Catalysed by quinolinate synthase: LI0361.
3) Quinolinate => Nicotinate D-ribonucleotide. Nicotinate D-ribonucleotide + Diphosphate + CO2 <=> Quinolinate + 5-Phospho-alpha-D-ribose 1-diphosphate (R03348, EC 2.4.2.19). Catalysed by nicotinate-nucleotide pyrophosphorylase (carboxylating): nadC (LI0360).
4) Nicotinate D-ribonucleotide <=> Deamino-NAD+. ATP + Nicotinate D-ribonucleotide <=> Diphosphate + Deamino-NAD+ (R03005, EC 2.7.7.18). Catalysed by nicotinate-nucleotide adenylyltransferase: ybeN (LI0062).
5) Deamino-NAD+ => NAD+. ATP + Deamino-NAD+ + L-Glutamine + H2O <=> AMP + Diphosphate + NAD+ + L-Glutamate (R00257, EC 6.3.5.1). Catalysed by NAD+ synthase (glutamine-hydrolysing): nadE (LI0244).

Further reactions
* Nicotinate D-ribonucleotide => Nicotinate D-ribonucleoside. Nicotinate D-ribonucleotide + H2O <=> Nicotinate D-ribonucleoside + Orthophosphate (R03346, EC 3.1.3.5). Catalysed by 5'/3'-nucleotidase: surE (LI0762); 5'-nucleotidase / UDP-sugar diphosphatase: LI1171.
* Nicotinamide D-ribonucleotide <=> NAD+. ATP + Nicotinamide D-ribonucleotide <=> Diphosphate + NAD+ (R00137, EC 2.7.7.18). Catalysed by nicotinate-nucleotide adenylyltransferase: ybeN.
* NAD+ => NADP+. ATP + NAD+ <=> ADP + NADP+ (R00104, EC 2.7.1.23). Catalysed by NAD+ kinase: yfjB (LI1009).
* Nicotinamide D-ribonucleotide => Nicotinamide-beta-riboside. Nicotinamide D-ribonucleotide + H2O <=> Nicotinamide-beta-riboside + Orthophosphate (R02323, EC 3.1.3.5). Catalysed by 5'/3'-nucleotidase: surE; 5'-nucleotidase / UDP-sugar diphosphatase: LI1171.

Modules complete in this genome
* NAD biosynthesis, aspartate => quinolinate => NAD (M00115)
